iCyc792 (Fxe/biomodels): Carotenoid biosynthesis
Organism: an organism or community that the file does not name
16 reactions and 7 genes.
The model file names no subsystems; reactions are grouped by the subsystem or pathway that their identifiers have in BiGG, VMH, KEGG or MetaCyc, so a group may be only a fragment of its pathway.

1. Geranylgeranyl-diphosphate:geranylgeranyl-diphosphate (rxn01489), EC 2.5.1.32
   2 Geranylgeranyl diphosphate => PPi + Prephytoene diphosphate  (cytosol)
   Genes: PCC7424_1158

2. prephytoene diphosphate:geranylgeranyl-diphosphate (rxn05031), EC 2.5.1.32
   Prephytoene diphosphate => PPi + Phytoene  (cytosol)
   Genes: PCC7424_1158

3. phytoene desaturase (PHYTEDH1)
   NAD + Phytoene => NADH + H+ + Phytofluene  (cytosol)
   Genes: PCC7424_1157

4. phytofluene desaturase (PHYTFDH1)
   NAD + Phytofluene => NADH + H+ + zeta-Carotene  (cytosol)
   Genes: PCC7424_1157

5. carotene desaturase (NADP+ dependent) (rxn06790), EC 1.3.5.6, 1.3.99.26, 1.3.99.28
   O2 + H+ + NADPH + zeta-Carotene => 2 H2O + NADP + Neurosporene  (cytosol)
   Genes: PCC7424_4330 or PCC7424_0679

6. neurosporene desaturase (nadp dependent) (rxn06792), EC 1.3.5.6, 1.3.99.26, 1.3.99.30
   O2 + H+ + NADPH + Neurosporene => 2 H2O + NADP + Lycopene  (cytosol)
   Genes: PCC7424_4330 or PCC7424_0679

7. rxn03646, EC 5.5.1.19
   Lycopene => gamma-Carotene  (cytosol)
   Genes: PCC7424_3550 and PCC7424_2895

8. rxn07643
   2 H+ + gamma-Carotene + 2 H2CO3 + GDP-L-fucose => H2O + 1.5 O2 + GDP + (2'S)-Deoxymyxol 2'-(2,4-di-O-methyl-alpha-L-fucoside)  (cytosol)

9. rxn07385, EC 1.14.13.-
   0.5 O2 + (2'S)-Deoxymyxol 2'-(2,4-di-O-methyl-alpha-L-fucoside) => (3R,2'S)-Myxol 2'-(2,4-di-O-methyl-alpha-L-fucoside)  (cytosol)
   Genes: PCC7424_2363

10. neurosporene desaturase (rxn06792b), EC 1.3.5.6, 1.3.99.26, 1.3.99.30
   O2 + NADH + H+ + Neurosporene => 2 H2O + NAD + Lycopene  (cytosol)
   Genes: PCC7424_4330 or PCC7424_0679

11. carotene desaturase (rxn06790b), EC 1.3.5.6, 1.3.99.26, 1.3.99.28
   O2 + NADH + H+ + zeta-Carotene => 2 H2O + NAD + Neurosporene  (cytosol)
   Genes: PCC7424_0679 or PCC7424_4330

12. phytofluene desaturase (nadp dependent) (PHYTFDH2)
   NADP + Phytofluene => H+ + NADPH + zeta-Carotene  (cytosol)
   Genes: PCC7424_1157

13. phytoene desaturase (nadp depedent) (PHYTEDH2)
   NADP + Phytoene => H+ + NADPH + Phytofluene  (cytosol)
   Genes: PCC7424_1157

14. beta-carotene hydroxylase (BCAROHX), EC 1.14.13.-
   O2 + H+ + NADPH + beta-Carotene => H2O + NADP + beta-Cryptoxanthin  (cytosol)
   Genes: PCC7424_2363

15. beta-carotene hydroxylase (BCAROHX2), EC 1.14.13.-
   O2 + H+ + NADPH + beta-Cryptoxanthin => H2O + NADP + Zeaxanthin  (cytosol)
   Genes: PCC7424_2363

16. rxn03648
   beta-Carotene => Echinenone  (cytosol)

Genes: PCC7424_1158, PCC7424_3550, PCC7424_2895, PCC7424_2363, PCC7424_1157, PCC7424_4330, PCC7424_0679